One subsystem of Path2Models BMID000000141029, a genome-scale metabolic model of Burkholderia pseudomallei (strain 1710b): 17 reactions and 29 genes.
The model assigns no subsystems; reactions are grouped by the KEGG pathway of their KEGG reaction, so a group may be only a fragment of its pathway. Arrows are two-way because the pipeline did not curate directions.

1. alpha-Pinene dehydrogenase, EC 1.14.-.-
   H2O + Myrtenol + an oxidized electron acceptor <-> AH2 + dioxygen + alpha-pinene  (intracellular)
   Genes: BURPS1710b_A0717 or BURPS1710b_A2494

2. alpha-Pinene monooxygenase, EC 1.14.-.-
   H2O + pinocarveol <-> 2 H(+) + dioxygen + alpha-pinene + 2 e(-)  (intracellular)
   Genes: BURPS1710b_A0717 or BURPS1710b_A2494

3. alpha-Pinene monooxygenase, EC 1.14.13.-
   H2O + alpha-pinene oxide + NAD(+) <-> H(+) + NADH(2-) + dioxygen + alpha-pinene  (intracellular)
   Genes: BURPS1710b_1057 or BURPS1710b_2215 or BURPS1710b_A0738 or BURPS1710b_A1398 or BURPS1710b_A1817 or BURPS1710b_A2448

4. Aldehyde:NAD+ oxidoreductase, EC 1.2.1.3
   H2O + perillyl aldehyde + NAD(+) <-> 2 H(+) + NADH(2-) + perillate  (intracellular)
   Genes: BURPS1710b_0138 or BURPS1710b_1235 or BURPS1710b_2213 or BURPS1710b_2317 or BURPS1710b_A0495 or BURPS1710b_A1857 or BURPS1710b_A2502

5. cis-2-Methyl-5-isopropylhexa-2,5-dienal dehydrogenase, EC 1.2.1.-
   H2O + (2Z)-5-isopropyl-2-methylhexa-2,5-dienal + NAD(+) <-> H(+) + H(+) + NADH(2-) + cis-2-Methyl-5-isopropylhexa-2,5-dienoic acid  (intracellular)
   Genes: BURPS1710b_A0973 or BURPS1710b_A1905 or BURPS1710b_A2170

6. cis-2-Methyl-5-isopropylhexa-2,5-dienoate-CoA ligase, EC 6.2.1.-
   cis-2-Methyl-5-isopropylhexa-2,5-dienoyl-CoA + diphosphate(3-) + AMP <-> CoA + ATP + cis-2-Methyl-5-isopropylhexa-2,5-dienoic acid  (intracellular)
   Genes: BURPS1710b_A1852

7. perillic acid:CoA ligase (ADP-forming), EC 6.2.1.-
   H2O + ADP + phosphate + Perillyl-CoA <-> CoA + perillate + ATP  (intracellular)
   Genes: BURPS1710b_A1852

8. perillic acid:CoA ligase (AMP-forming), EC 6.2.1.-
   diphosphate(3-) + AMP + H2O + Perillyl-CoA <-> CoA + perillate + ATP  (intracellular)
   Genes: BURPS1710b_A1852

9. trans-2-Methyl-5-isopropylhexa-2,5-dienoyl-CoA hydro-lyase, EC 4.2.1.17
   3-Hydroxy-2,6-dimethyl-5-methylene-heptanoyl-CoA <-> trans-2-Methyl-5-isopropylhexa-2,5-dienoyl-CoA + H2O  (intracellular)
   Genes: BURPS1710b_0287 or BURPS1710b_0603 or BURPS1710b_3563

10. trans-2-Methyl-5-isopropylhexa-2,5-dienoate-CoA ligase, EC 6.2.1.-
   diphosphate(3-) + trans-2-Methyl-5-isopropylhexa-2,5-dienoyl-CoA + AMP <-> CoA + ATP + trans-2-Methyl-5-isopropylhexa-2,5-dienoic acid  (intracellular)
   Genes: BURPS1710b_A1852

11. cis-2-Methyl-5-isopropylhexa-2,5-dienoyl-CoA hydro-lyase, EC 4.2.1.17
   3-Hydroxy-2,6-dimethyl-5-methylene-heptanoyl-CoA <-> cis-2-Methyl-5-isopropylhexa-2,5-dienoyl-CoA + H2O  (intracellular)
   Genes: BURPS1710b_0287 or BURPS1710b_0603 or BURPS1710b_3563

12. 2,6-Dimethyl-5-methylene-3-oxo-heptanoyl-CoA C-acetyltransferase, EC 2.3.1.-
   CoA + 2,6-Dimethyl-5-methylene-3-oxo-heptanoyl-CoA <-> propionyl-CoA(4-) + 3-Isopropylbut-3-enoyl-CoA  (intracellular)
   Genes: BURPS1710b_0736 or BURPS1710b_2447 or BURPS1710b_A0134 or BURPS1710b_A1812

13. 3-Isopropylbut-3-enoyl-CoA thioesterase, EC 3.1.2.-
   H2O + 3-Isopropylbut-3-enoyl-CoA <-> 2 H(+) + CoA + 3-Isopropylbut-3-enoic acid  (intracellular)
   Genes: BURPS1710b_0645

14. R06397, EC 6.2.1.-
   (3S)-3-isopropenyl-6-oxoheptanoate <-> (3S)-3-Isopropenyl-6-oxoheptanoyl-CoA  (intracellular)
   Genes: BURPS1710b_A1852

15. 2-hydroxy-4-isopropenylcyclohexane-1-carboxyl-CoA hydro-lyase, EC 4.2.1.-
   H2O + Perillyl-CoA <-> 2-Hydroxy-4-isopropenylcyclohexane-1-carboxyl-CoA  (intracellular)
   Genes: BURPS1710b_1455 or BURPS1710b_A1964

16. (3R)-3-isopropenyl-6-oxoheptanoate:CoA ligase (ADP-forming), EC 6.2.1.-
   H2O + ADP + phosphate + (3R)-3-Isopropenyl-6-oxoheptanoyl-CoA <-> CoA + ATP + (3R)-3-isopropenyl-6-oxoheptanoate  (intracellular)
   Genes: BURPS1710b_A1852

17. (3R)-3-isopropenyl-6-oxoheptanoate:CoA ligase (AMP-forming), EC 6.2.1.-
   diphosphate(3-) + AMP + H2O + (3R)-3-Isopropenyl-6-oxoheptanoyl-CoA <-> CoA + ATP + (3R)-3-isopropenyl-6-oxoheptanoate  (intracellular)
   Genes: BURPS1710b_A1852

Subsystem: Limonene and pinene degradation